One subsystem of Model Exported from COBRA Toolbox (emilpaulitz/PCM), a genome-scale metabolic model of an organism or community that the file does not name: 4 reactions and 2 genes.

- alpha-Ketoglutarate, 2-Oxoglutarate + Aspartate => Glutamate + Oxaloacetate in the chloroplast. L-Aspartate:2-oxoglutarate aminotransferase (EC 2.6.1.1), encoded by ATYo_0_2G21800.
- Glutamate + Oxaloacetate => alpha-Ketoglutarate, 2-Oxoglutarate + Aspartate in the chloroplast. L-Aspartate:2-oxoglutarate aminotransferase (reversible) (EC 2.6.1.1), encoded by ATYo_0_2G21800.
- alpha-Ketoglutarate, 2-Oxoglutarate + Aspartate => Glutamate + Oxaloacetate in the chloroplast. L-Aspartate:2-oxoglutarate aminotransferase (EC 2.6.1.1), encoded by ATYo_0_4G39360.
- Glutamate + Oxaloacetate => alpha-Ketoglutarate, 2-Oxoglutarate + Aspartate in the chloroplast. L-Aspartate:2-oxoglutarate aminotransferase (reversible) (EC 2.6.1.1), encoded by ATYo_0_4G39360.

Genes: ATYo_0_2G21800, ATYo_0_4G39360

Subsystem: MetaCyc:L-aspartate biosynthesis